Pathway: Degradation of aromatic compounds - Xylophilus sp. GOD-11R
KEGG pathway xyg01220
Organism: Xylophilus sp. GOD-11R (Prokaryotes > Bacteria > Betaproteobacteria > Xylophilus)
Projected from a reference pathway through KEGG orthologs, so not all of it need apply to this organism.
Class: Pathway map

[Catechol ortho-cleavage, catechol => 3-oxoadipate (module M00568, partly present)]
1. Catechol => cis,cis-Muconate. Reaction R00817. No gene is listed for this step.
2. cis,cis-Muconate => (S)-5-Oxo-2,5-dihydrofuran-2-acetate. Reaction R06989. No gene is listed for this step.
3. (S)-5-Oxo-2,5-dihydrofuran-2-acetate <=> 2-Oxo-2,3-dihydrofuran-5-acetate (R06990, EC 5.3.3.4). Catalysed by muconolactone D-isomerase: catC (R9X41_15610).
4. 2-Oxo-2,3-dihydrofuran-5-acetate => 3-Oxoadipate. 2-Oxo-2,3-dihydrofuran-5-acetate + H2O <=> 3-Oxoadipate (R02991, EC 3.1.1.24). Catalysed by 3-oxoadipate enol-lactonase: R9X41_15620.

[Further reactions]
  2-Hydroxymuconate <=> gamma-Oxalocrotonate (R03966, EC 5.3.2.6). Catalysed by 4-oxalocrotonate tautomerase: R9X41_00805, R9X41_06980.
  2-Hydroxymuconate semialdehyde => 2-Hydroxy-2,4-pentadienoate. 2-Hydroxy-2,4-pentadienoate + Formate <=> 2-Hydroxymuconate semialdehyde + H2O (R02604, EC 3.7.1.9). Catalysed by 2-hydroxymuconate-semialdehyde hydrolase: R9X41_02940.
  2-Hydroxy-2,4-pentadienoate => 4-Hydroxy-2-oxopentanoate. 2-Hydroxy-2,4-pentadienoate + H2O <=> 4-Hydroxy-2-oxopentanoate (R02601, EC 4.2.1.80). Catalysed by 2-keto-4-pentenoate hydratase: R9X41_05060.
  2-Hydroxy-5-methyl-cis,cis-muconate <=> 2-Oxo-5-methyl-cis-muconate (R05389, EC 5.3.2.6). Catalysed by 4-oxalocrotonate tautomerase: R9X41_00805, R9X41_06980.
  2-Hydroxy-5-methyl-cis,cis-muconic semialdehyde => 2-Hydroxy-cis-hex-2,4-dienoate. 2-Hydroxy-5-methyl-cis,cis-muconic semialdehyde + H2O <=> Formate + 2-Hydroxy-cis-hex-2,4-dienoate (R05865, EC 3.7.1.9). Catalysed by 2-hydroxymuconate-semialdehyde hydrolase: R9X41_02940.
  trans-Cinnamate => cis-3-(3-Carboxyethenyl)-3,5-cyclohexadiene-1,2-diol. trans-Cinnamate + Oxygen + NADH + H+ <=> cis-3-(3-Carboxyethenyl)-3,5-cyclohexadiene-1,2-diol + NAD+ (R06783, EC 1.14.12.19). Catalysed by 3-phenylpropionate/trans-cinnamate dioxygenase ferredoxin reductase component: R9X41_00430, R9X41_16685; 3-phenylpropionate/trans-cinnamate dioxygenase ferredoxin component: R9X41_00435.
  5-Carboxymethyl-2-hydroxymuconate <=> 5-Carboxy-2-oxohept-3-enedioate (R04379, EC 5.3.3.10). Catalysed by 5-carboxymethyl-2-hydroxymuconate isomerase: R9X41_05720.
  p-Cumate => cis-2,3-Dihydroxy-2,3-dihydro-p-cumate. p-Cumate + Oxygen + NADH + H+ <=> cis-2,3-Dihydroxy-2,3-dihydro-p-cumate + NAD+ (R05247, EC 1.14.12.25). Catalysed by p-cumate 2,3-dioxygenase subunit beta: R9X41_00450.
  3-Carboxy-cis,cis-muconate => 2-Carboxy-2,5-dihydro-5-oxofuran-2-acetate. 2-Carboxy-2,5-dihydro-5-oxofuran-2-acetate <=> 3-Carboxy-cis,cis-muconate (R03307, EC 5.5.1.2). Catalysed by 3-carboxy-cis,cis-muconate cycloisomerase: R9X41_11635.
  2-Carboxy-2,5-dihydro-5-oxofuran-2-acetate => 2-Oxo-2,3-dihydrofuran-5-acetate. 2-Carboxy-2,5-dihydro-5-oxofuran-2-acetate <=> 2-Oxo-2,3-dihydrofuran-5-acetate + CO2 (R03470, EC 4.1.1.44). Catalysed by 4-carboxymuconolactone decarboxylase: R9X41_03505, R9X41_15370, R9X41_17140, R9X41_17390.
  epsilon-Caprolactone => 6-Hydroxyhexanoic acid. epsilon-Caprolactone + H2O <=> 6-Hydroxyhexanoic acid (R03751, EC 3.1.1.17). Catalysed by gluconolactonase: R9X41_07280, R9X41_11000, R9X41_14790.
  2-Hydroxy-6-oxoocta-2,4,7-trienoate => Acrylic acid + 2-Hydroxy-2,4-pentadienoate. 2-Hydroxy-6-oxoocta-2,4,7-trienoate + H2O <=> 2-Hydroxy-2,4-pentadienoate + Acrylic acid (R05362, EC 3.7.1.9). Catalysed by 2-hydroxymuconate-semialdehyde hydrolase: R9X41_02940.
  Phenylpropanoate => cis-3-(Carboxy-ethyl)-3,5-cyclo-hexadiene-1,2-diol. Phenylpropanoate + Oxygen + NADH + H+ <=> cis-3-(Carboxy-ethyl)-3,5-cyclo-hexadiene-1,2-diol + NAD+ (R06782, EC 1.14.12.19). Catalysed by 3-phenylpropionate/trans-cinnamate dioxygenase ferredoxin reductase component: R9X41_00430, R9X41_16685; 3-phenylpropionate/trans-cinnamate dioxygenase ferredoxin component: R9X41_00435.
  1-Hydroxymethylnaphthalene => 1-Naphthaldehyde. 1-Hydroxymethylnaphthalene + NAD+ <=> 1-Naphthaldehyde + NADH + H+ (R06917, EC 1.1.1.1). Catalysed by S-(hydroxymethyl)glutathione dehydrogenase / alcohol dehydrogenase: R9X41_07695.
  (2-Naphthyl)methanol => 2-Naphthaldehyde. (2-Naphthyl)methanol + NAD+ <=> 2-Naphthaldehyde + NADH + H+ (R06927, EC 1.1.1.1). Catalysed by S-(hydroxymethyl)glutathione dehydrogenase / alcohol dehydrogenase: R9X41_07695.
